De Novo Triacylglycerol Biosynthesis TG(20:1(11Z)/18:2(9Z,12Z)/20:5(5Z,8Z,11Z,14Z,17Z)) (SMP0022816, PW023691)

Organism: Homo sapiens
Category: Metabolite Pathway / Metabolic

Reactions and transport
1. NADH + Dihydroxyacetone phosphate + Hydrogen Ion => NAD + Glycerol 3-phosphate; catalyst: Glycerol-3-phosphate dehydrogenase [NAD(+)], cytoplasmic (GPD1)
2. Gondoyl-CoA + Glycerol 3-phosphate => Coenzyme A + LPA(20:1(11Z)/0:0); catalyst: Glycerol-3-phosphate acyltransferase 1, mitochondrial (GPAM)
3. Linoleoyl-CoA + LPA(20:1(11Z)/0:0) => Coenzyme A + PA(20:1(11Z)/18:2(9Z,12Z)); catalyst: 1-acyl-sn-glycerol-3-phosphate acyltransferase alpha (AGPAT1)
4. Water + PA(20:1(11Z)/18:2(9Z,12Z)) => DG(20:1(11Z)/18:2(9Z,12Z)/0:0) + Phosphate; catalyst: Phosphatidate phosphatase LPIN1 (LPIN1)
5. DG(20:1(11Z)/18:2(9Z,12Z)/0:0) + Eicosapentaenoyl-CoA => Coenzyme A + TG(20:1(11Z)/18:2(9Z,12Z)/20:5(5Z,8Z,11Z,14Z,17Z)); catalyst: Diacylglycerol O-acyltransferase 1 (DGAT1)

Linked pathways
Glycolysis via Dihydroxyacetone phosphate

Proteins
Glycerol-3-phosphate acyltransferase 1, mitochondrial (GPAM, Q9HCL2); Glycerol-3-phosphate dehydrogenase [NAD(+)], cytoplasmic (GPD1, P21695); 1-acyl-sn-glycerol-3-phosphate acyltransferase alpha (AGPAT1, Q99943); Diacylglycerol O-acyltransferase 1 (DGAT1, O75907); Phosphatidate phosphatase LPIN1 (LPIN1, Q14693)

Metabolites
Coenzyme A; DG(20:1(11Z)/18:2(9Z,12Z)/0:0); Dihydroxyacetone phosphate; Eicosapentaenoyl-CoA; Glycerol 3-phosphate; Gondoyl-CoA; Hydrogen Ion; LPA(20:1(11Z)/0:0); Linoleoyl-CoA; NAD; NADH; PA(20:1(11Z)/18:2(9Z,12Z)); Phosphate; TG(20:1(11Z)/18:2(9Z,12Z)/20:5(5Z,8Z,11Z,14Z,17Z)); Water

Description
A triglyceride (TG, triacylglycerol, TAG, or triacylglyceride) is an ester derived from glycerol and three fatty acids. Triglycerides are the main constituents of body fat in humans and other animals, as well as vegetable fat. They are also present in the blood to enable the bidirectional transference of adipose fat and blood glucose from the liver, and are a major component of human skin oils. (Wikipedia) De novo biosynthesis of triglycerides is also known as the phosphatidic acid pathway, and it is mainly associated with the liver and adipose tissue. All membrane-localized enzymes are coloured dark green in the image. First, dihydroxyacetone phosphate (or glycerone phosphate) from glycolysis is used by the cytosolic enzyme glycerol-3-phosphate dehydrogenase [NAD(+)] to synthesize sn-glycerol 3-phosphate. Second, the mitochondrial outer membrane enzyme glycerol-3-phosphate acyltransferase esterifies an acyl-group to the sn-1 position of sn-glycerol 3-phosphate to form 1-acyl-sn-glycerol 3-phosphate (lysophosphatidic acid or LPA). The next three steps are localized to the endoplasmic reticulum membrane. The enzyme 1-acyl-sn-glycerol-3-phosphate acyltransferase converts LPA into phosphatidic acid (1,2-diacyl-sn-glycerol 3-phosphate) by esterifying an acyl-group to the sn-2 position of the glycerol backbone. Next, magnesium-dependent phosphatidate phosphatase catalyzes the conversion of phosphatidic acid into diacylglycerol. Last, the enzyme diacylglycerol O-acyltransferase synthesizes triacylglycerol from diacylglycerol and a fatty acyl-CoA.

References
PMID 18238778, PMID 21873652, PMID 16214399, PMID 8944226, PMID 24549054, PMID 7772607, PMID 14702039, PMID 17974005